One subsystem of iECs_1301 (pascalaldo/bigg_models_data), a genome-scale metabolic model of an organism or community that the file does not name: 125 reactions and 73 genes.
The model file names no subsystems; reactions are grouped by the subsystem or pathway that their identifiers have in BiGG, VMH, KEGG or MetaCyc, so a group may be only a fragment of its pathway.

- silver [cytosol] + H+ [extracellular space] → silver [extracellular space] + H+ [cytosol]. silver transport out via proton antiport, encoded by ECs0610 and ECs0611 and ECs0612 and ECs0613.
- 2 Aerobactin + Flavin adenine dinucleotide reduced → 2 aerobactin minus Fe3 + Flavin adenine dinucleotide oxidized + 2 Fe2+ + 2 H+ in the cytosol. aerobactin reductase, no gene assigned.
- aerobactin minus Fe3 [cytosol] + H+ [periplasm] → aerobactin minus Fe3 [periplasm] + H+ [cytosol]. aerobactin secretion (to periplasm), no gene assigned.
- Fe2+ [cytosol] + H+ [periplasm] → Fe2+ [periplasm] + H+ [cytosol]. iron (Fe+2) transport out via proton antiport (periplasm), encoded by ECs4840.
- ATP [cytosol] + Fe2+ [periplasm] + H2O [cytosol] → ADP [cytosol] + Fe2+ [cytosol] + H+ [cytosol] + Phosphate [cytosol]. iron (II) transport via ABC system (periplasm), encoded by ECs4251.
- Fe2+ [periplasm] + H+ [periplasm] → Fe2+ [cytosol] + H+ [cytosol]. iron (II) transport in via proton symport (periplasm), encoded by ECs3271.
- Fe2+ [periplasm] → Fe2+ [cytosol]. iron (+2) transport in via permease (no H+), encoded by ECs3928.
- 4 Fe2+ + 4 H+ + O2 → 4 Fe3+ + 2 H2O in the periplasm. ferroxidase (EC 1.16.3.1), encoded by ECs0127.
- ATP [cytosol] + Fe3+ [periplasm] + H2O [cytosol] → ADP [cytosol] + Fe3+ [cytosol] + H+ [cytosol] + Phosphate [cytosol]. iron (III) transport via ABC system (periplasm to cytoplasm) (EC 3.6.3.30), no gene assigned.
- 2 Aerobactin + Reduced FMN → 2 aerobactin minus Fe3 + 2 Fe2+ + FMN + 2 H+ in the cytosol. aerobactin reductase, no gene assigned.
- 2 Aerobactin + Reduced riboflavin → 2 aerobactin minus Fe3 + 2 Fe2+ + 2 H+ + Riboflavin in the cytosol. aerobactin reductase, no gene assigned.
- aerobactin minus Fe3 + Fe3+ → Aerobactin in the extracellular space. aerobactin Fe-loading reaction (spontaneous), spontaneous (no gene).
- Calcium [cytosol] + H+ [periplasm] → Calcium [periplasm] + H+ [cytosol]. calcium (Ca+2) transport out via proton antiport (periplasm), encoded by ECs1721.
- Calcium [cytosol] + Sodium [periplasm] ⇌ Calcium [periplasm] + Sodium [cytosol]. calcium / sodium antiporter (1:1), encoded by ECs4075.
- 2 Chloride [periplasm] + H+ [cytosol] → 2 Chloride [cytosol] + H+ [periplasm]. chloride transport out via proton antiport (2:1) (periplasm), encoded by ECs0159 or ECs2298.
- 2 coprogen + Flavin adenine dinucleotide reduced → 2 coprogen unloaded (no Fe(III)) + Flavin adenine dinucleotide oxidized + 2 Fe2+ + 2 H+ in the cytosol. coprogen(Fe(III)) reductase, no gene assigned.
- coprogen unloaded (no Fe(III)) [cytosol] + H+ [periplasm] → coprogen unloaded (no Fe(III)) [periplasm] + H+ [cytosol]. coprogen unloaded secretion, no gene assigned.
- coprogen unloaded (no Fe(III)) [periplasm] + H+ [periplasm] → coprogen unloaded (no Fe(III)) [extracellular space] + H+ [cytosol]. coprogen unloaded secretion (extracellular), no gene assigned.
- coprogen unloaded (no Fe(III)) + Fe3+ → coprogen in the extracellular space. coprogen Fe-loading reaction (spontaneaous), spontaneous (no gene).
- 2 coprogen + Reduced FMN → 2 coprogen unloaded (no Fe(III)) + 2 Fe2+ + FMN + 2 H+ in the cytosol. coprogen(Fe(III)) reductase, no gene assigned.
- 2 coprogen + Reduced riboflavin → 2 coprogen unloaded (no Fe(III)) + 2 Fe2+ + 2 H+ + Riboflavin in the cytosol. coprogen(Fe(III)) reductase, no gene assigned.
- ATP [cytosol] + Cu+ [cytosol] + H2O [cytosol] → ADP [cytosol] + Cu+ [periplasm] + H+ [cytosol] + Phosphate [cytosol]. Copper (Cu +1) ABC transporter (periplasm) (EC 3.6.3.54), encoded by ECs0537.
- 4 Cu+ + 4 H+ + O2 → 4 Cu2+ + 2 H2O in the periplasm. Cuprous Oxidase (Cu+1) (EC 1.16.3), encoded by ECs0127.
- Cu2+ [periplasm] → Cu2+ [cytosol]. copper transport in via permease (no H+), encoded by ECs3928.
- ATP [cytosol] + Cu2+ [cytosol] + H2O [cytosol] → ADP [cytosol] + Cu2+ [periplasm] + H+ [cytosol] + Phosphate [cytosol]. Copper (Cu+2) ABC transporter (periplasm) (EC 3.6.3, 3.6.3.4), encoded by ECs4318.
- Hydrogen cyanide + Thiosulfate → H+ + Sulfite + Thiocyanate in the periplasm. Cyanide sulfurtransferase (periplasmic) (EC 2.8.1.1), encoded by ECs1885.
- Reduced FMN + Isethionic acid + O2 → FMN + Glycolaldehyde + H2O + H+ + Sulfite in the cytosol. FMNH2-dependent monooxygenase (EC 1.14.14.5), encoded by ECs1018.
- Reduced FMN + methanesulfonate + O2 → Formaldehyde + FMN + H2O + H+ + Sulfite in the cytosol. FMNH2-dependent monooxygenase (methanesulfonate) (EC 1.14.14.34, 1.14.14.5, 1.14.14.), encoded by ECs1018.
- ethanesulfonate + Reduced FMN + O2 → Acetaldehyde + FMN + H2O + H+ + Sulfite in the cytosol. FMNH2-dependent monooxygenase (ethanesulfonate), encoded by ECs1018.
- butanesulfonate + Reduced FMN + O2 → Butanal + FMN + H2O + H+ + Sulfite in the cytosol. FMNH2-dependent monooxygenase (butanesulfonate) (EC 1.14.14.5), encoded by ECs1018.
- Reduced FMN + O2 + sulfoacetate → FMN + Glyoxylate + H2O + H+ + Sulfite in the cytosol. FMNH2-dependent monooxygenase (sulfoacetate), encoded by ECs1018.
- ATP [cytosol] + ferric 2,3-dihydroxybenzoylserine [periplasm] + H2O [cytosol] → ADP [cytosol] + ferric 2,3-dihydroxybenzoylserine [cytosol] + H+ [cytosol] + Phosphate [cytosol]. ferric 2,3-dihydroxybenzoylserine transport via ABC system (periplasm), encoded by ECs0631 and ECs0627 and ECs0629 and ECs0628.
- ferric 2,3-dihydroxybenzoylserine → 2,3-dihydroxybenzoylserine + Fe3+ in the cytosol. release of Fe(III) from ferric 2,3-dihydroxybenzoylserine, no gene assigned.
- ATP [cytosol] + Fe(III)hydroxamate [periplasm] + H2O [cytosol] → ADP [cytosol] + Fe(III)hydroxamate [cytosol] + H+ [cytosol] + Phosphate [cytosol]. ferric-dicitrate transport via ABC system (periplasm), encoded by ECs0157 and ECs0155 and ECs0156.
- Flavin adenine dinucleotide reduced + 2 Fe(III)hydroxamate → Flavin adenine dinucleotide oxidized + 2 Fe2+ + 2 Fe(III)hydoxamate, unloaded + 2 H+ in the cytosol. Fe(III)hydroxamate reductase, no gene assigned.
- Fe(III)hydoxamate, unloaded [cytosol] + H+ [periplasm] → Fe(III)hydoxamate, unloaded [periplasm] + H+ [cytosol]. Fe(III)hydroxamate unloaded secretion, no gene assigned.
- Fe(III)hydoxamate, unloaded [periplasm] + H+ [periplasm] → Fe(III)hydoxamate, unloaded [extracellular space] + H+ [cytosol]. Fe(III)hydroxamate unloaded secretion (extracellular), no gene assigned.
- Fe3+ + Fe(III)hydoxamate, unloaded → Fe(III)hydroxamate in the extracellular space. Fe(III) hydroxamate Fe-loading reaction (spontaneaous), spontaneous (no gene).
- 2 Fe(III)hydroxamate + Reduced FMN → 2 Fe2+ + 2 Fe(III)hydoxamate, unloaded + FMN + 2 H+ in the cytosol. Fe(III)hydroxamate reductase, no gene assigned.
- 2 Fe(III)hydroxamate + Reduced riboflavin → 2 Fe2+ + 2 Fe(III)hydoxamate, unloaded + 2 H+ + Riboflavin in the cytosol. Fe(III)hydroxamate reductase, no gene assigned.
- ATP [cytosol] + Ferrichrome [periplasm] + H2O [cytosol] → ADP [cytosol] + Ferrichrome [cytosol] + H+ [cytosol] + Phosphate [cytosol]. ferrichrome transport via ABC system (periplasm) (EC 3.6.3.34), encoded by ECs0157 and ECs0155 and ECs0156.
- Flavin adenine dinucleotide reduced + 2 Ferrichrome → Flavin adenine dinucleotide oxidized + 2 Fe2+ + 2 Ferrichrome minus Fe(III) + 2 H+ in the cytosol. Ferrichrome reductase, no gene assigned.
- Ferrichrome minus Fe(III) [cytosol] + H+ [periplasm] → Ferrichrome minus Fe(III) [periplasm] + H+ [cytosol]. ferrichrome (minus Fe) secretion (to periplasm), no gene assigned.
- Ferrichrome minus Fe(III) [periplasm] + H+ [periplasm] → Ferrichrome minus Fe(III) [extracellular space] + H+ [cytosol]. ferrichrome (minus Fe) secretion (to extracellular), no gene assigned.
- Fe3+ + Ferrichrome minus Fe(III) → Ferrichrome in the extracellular space. ferrichrome Fe(III)-loading reaction (spontaneous), spontaneous (no gene).
- 2 Ferrichrome + Reduced FMN → 2 Fe2+ + 2 Ferrichrome minus Fe(III) + FMN + 2 H+ in the cytosol. Ferrichrome reductase, no gene assigned.
- 2 Ferrichrome + Reduced riboflavin → 2 Fe2+ + 2 Ferrichrome minus Fe(III) + 2 H+ + Riboflavin in the cytosol. Ferrichrome reductase, no gene assigned.
- ATP [cytosol] + Fe-enterobactin [periplasm] + H2O [cytosol] → ADP [cytosol] + Fe-enterobactin [cytosol] + H+ [cytosol] + Phosphate [cytosol]. Fe-enterobactin transport via ABC system (periplasm) (EC 3.6.3.34), encoded by ECs0631 and ECs0627 and ECs0629 and ECs0628.
- Fe-enterobactin + 3 H2O → 3 2,3-dihydroxybenzoylserine + Fe3+ + 3 H+ in the cytosol. Enterochelin Esterase (Fe containing), encoded by ECs0624.
- Flavin adenine dinucleotide reduced + 2 Fe-enterobactin → 2 Enterochelin + Flavin adenine dinucleotide oxidized + 2 Fe2+ + 2 H+ in the cytosol. Fe-enterobactin reduction (Fe(III)-unloading), no gene assigned.
- Enterochelin + 3 H2O → 3 2,3-dihydroxybenzoylserine + 3 H+ in the cytosol. Enterochelin Esterase (EC 3.1.1), encoded by ECs0624.
- Enterochelin + UDPglucose → Enterobactin monoglycosylated + H+ + UDP in the cytosol. Glycosyl transferase, encoded by ECs1370.
- Enterobactin monoglycosylated + UDPglucose → H+ + Salmochelin-S4 + UDP in the cytosol. Glycosyl transferase, encoded by ECs1370.
- Enterochelin + H2O → 2-3-dihydroxybenzoylserine trimer in the cytosol. enterobactin hydrolase, encoded by iroD or ECs0624.
- 2 Fe-enterobactin + Reduced FMN → 2 Enterochelin + 2 Fe2+ + FMN + 2 H+ in the cytosol. Fe-enterobactin reduction (Fe(III)-unloading), no gene assigned.
- 2 Fe-enterobactin + Reduced riboflavin → 2 Enterochelin + 2 Fe2+ + 2 H+ + Riboflavin in the cytosol. Fe-enterobactin reduction (Fe(III)-unloading), no gene assigned.
- Enterochelin [periplasm] + H+ [periplasm] → Enterochelin [extracellular space] + H+ [cytosol]. enterochelin transport (secretion periplasm), encoded by ECs3923.
- Enterochelin + Fe3+ → Fe-enterobactin in the extracellular space. enterobactin Fe(III) binding (spontaneous), spontaneous (no gene).
- ATP [cytosol] + ferroxamine [periplasm] + H2O [cytosol] → ADP [cytosol] + ferroxamine [cytosol] + H+ [cytosol] + Phosphate [cytosol]. ferroxamine transport via ABC system (periplasm), encoded by ECs0157 and ECs0155 and ECs0156.
- Flavin adenine dinucleotide reduced + 2 ferroxamine → Flavin adenine dinucleotide oxidized + 2 Fe2+ + 2 ferroxamine minus Fe(3) + 2 H+ in the cytosol. ferroxamine reductase, encoded by ECs5327.
- ferroxamine minus Fe(3) [cytosol] + H+ [periplasm] → ferroxamine minus Fe(3) [periplasm] + H+ [cytosol]. ferroxamine (minus Fe3) secretion (to periplasm), no gene assigned.
- ferroxamine minus Fe(3) [periplasm] + H+ [periplasm] → ferroxamine minus Fe(3) [extracellular space] + H+ [cytosol]. ferroxamine (minus Fe3) secretion (to extracellular), no gene assigned.
- Fe3+ + ferroxamine minus Fe(3) → ferroxamine in the extracellular space. ferroxamine Fe3-loading reaction (spontaneous), spontaneous (no gene).
- 2 ferroxamine + Reduced FMN → 2 Fe2+ + 2 ferroxamine minus Fe(3) + FMN + 2 H+ in the cytosol. ferroxamine reductase, encoded by ECs5327.
- 2 ferroxamine + Reduced riboflavin → 2 Fe2+ + 2 ferroxamine minus Fe(3) + 2 H+ + Riboflavin in the cytosol. ferroxamine reductase, encoded by ECs5327.
- Hydrogen sulfide + 2 O2 → 2 H+ + Sulfate in the cytosol. Hydrogen sulfide oxidation, no gene assigned.
- ATP [cytosol] + H2O [cytosol] + Hg2+ [cytosol] → ADP [cytosol] + H+ [cytosol] + Hg2+ [periplasm] + Phosphate [cytosol]. Mercury (Hg+2) ABC transporter (periplasm), encoded by ECs4318.
- H+ [periplasm] + Hg2+ [cytosol] → H+ [cytosol] + Hg2+ [periplasm]. mercury (Hg+2) transport out via proton antiport (periplasm), encoded by ECs4840.
- 2 H+ [cytosol] + magnesium [periplasm] ⇌ 2 H+ [periplasm] + magnesium [cytosol]. magnesium (Mg+2) transport in/out via proton antiport (periplasm), no gene assigned.
- magnesium [periplasm] → magnesium [cytosol]. magnesium (+2) transport in via diffusion, encoded by ECs4746.
- ATP [cytosol] + H2O [cytosol] + magnesium [periplasm] → ADP [cytosol] + H+ [cytosol] + magnesium [cytosol] + Phosphate [cytosol]. Magnesium (Mg+2) ABC transporter (ubtake, periplasm) (EC 3.6.3.2), encoded by ECs5219.
- ATP [cytosol] + H2O [cytosol] + Molybdate [periplasm] → ADP [cytosol] + H+ [cytosol] + Molybdate [cytosol] + Phosphate [cytosol]. molybdate transport via ABC system (periplasm) (EC 3.6.3.29), encoded by (ECs0791 and ECs0792 and ECs0793) or (ECs3293 and ECs3295 and ECs3294 and ECs4842) or (ECs3293 and ECs3296 and ECs3295 and ECs3294).
- Nitrous oxide [periplasm] ⇌ Nitrous oxide [cytosol]. nitrious oxide transport (diffusion), spontaneous (no gene).
- 3 H+ [periplasm] + 2 Sodium [cytosol] → 3 H+ [cytosol] + 2 Sodium [periplasm]. sodium proton antiporter (H:NA is 1.5) (periplasm), encoded by ECs1681.
- 2 H+ [periplasm] + Sodium [cytosol] → 2 H+ [cytosol] + Sodium [periplasm]. sodium proton antiporter (H:NA is 2) (periplasm), encoded by ECs0017.
- H+ [periplasm] + Sodium [cytosol] → H+ [cytosol] + Sodium [periplasm]. sodium transport out via proton antiport (cytoplasm to periplasm), encoded by ECs0922 or ECs1721.
- Ammonium [periplasm] ⇌ Ammonium [cytosol]. ammonia reversible transport (periplasm), encoded by ECs0505 (can also be spontaneous).
- Nitric oxide [periplasm] ⇌ Nitric oxide [cytosol]. NO transport (diffusion), spontaneous (no gene).
- O2 [periplasm] ⇌ O2 [cytosol]. o2 transport via diffusion (periplasm), spontaneous (no gene).
- H+ [periplasm] + Phosphate [periplasm] ⇌ H+ [cytosol] + Phosphate [cytosol]. phosphate reversible transport via symport (periplasm), encoded by ECs4365 or ECs3872.
- ATP [cytosol] + H2O [cytosol] + Phosphate [periplasm] → ADP [cytosol] + H+ [cytosol] + 2 Phosphate [cytosol]. phosphate transport via ABC system (uptake, periplasm) (EC 3.6.3.27), encoded by ECs4662 and ECs4661 and ECs4663 and ECs4664.
- 2 H+ [periplasm] + Selenate [periplasm] → 2 H+ [cytosol] + Selenate [cytosol]. selenate transport via proton symport (periplasm), encoded by ECs3293 and ECs3296 and ECs3295 and ECs3294.
- H+ [periplasm] + selenite [periplasm] → H+ [cytosol] + selenite [cytosol]. selenite transport via proton symport (periplasm), encoded by ECs3293 and ECs3296 and ECs3295 and ECs3294.
- 4 Reduced glutathione + 2 H+ + selenite → Selenodiglutathione + Oxidized glutathione + 3 H2O in the cytosol. selenate glutathione reductase, no gene assigned.
- Selenodiglutathione + H+ + Nicotinamide adenine dinucleotide phosphate - reduced → Glutathiolselenolate + Reduced glutathione + Nicotinamide adenine dinucleotide phosphate in the cytosol. selenate glutathione reductase II, no gene assigned.
- Glutathiolselenolate + Nicotinamide adenine dinucleotide phosphate - reduced → Reduced glutathione + Nicotinamide adenine dinucleotide phosphate + Selenide in the cytosol. selenate glutathione reductase III, no gene assigned.
- arsenate + 2 Reduced glutathione → arsenite + Oxidized glutathione + H2O in the cytosol. arsenate reductase (EC 1.20.4.1), encoded by ECs4375 and ECs1442.
- sulfur dioxide [periplasm] ⇌ sulfur dioxide [cytosol]. SO2 transport via diffusion (periplasm), spontaneous (no gene).
- H+ [periplasm] + Sulfate [periplasm] → H+ [cytosol] + Sulfate [cytosol]. sulfate transport in via proton symport (periplasm to cytoplasm), encoded by ECs1711.
- ATP [cytosol] + H2O [cytosol] + Sulfate [periplasm] → ADP [cytosol] + H+ [cytosol] + Phosphate [cytosol] + Sulfate [cytosol]. sulfate transport via ABC system (periplasm) (EC 3.6.3.25), encoded by (ECs3293 and ECs3296 and ECs3295 and ECs3294) or (ECs0791 and ECs0792 and ECs0793) or (ECs3293 and ECs3295 and ECs3294 and ECs4842).
- ATP [cytosol] + H2O [cytosol] + Thiosulfate [periplasm] → ADP [cytosol] + H+ [cytosol] + Phosphate [cytosol] + Thiosulfate [cytosol]. thiosulfate transport via ABC system (periplasm) (EC 3.6.3.25), encoded by (ECs3293 and ECs3296 and ECs3295 and ECs3294) or (ECs3293 and ECs3295 and ECs3294 and ECs4842).
- ATP [cytosol] + H2O [cytosol] + tungstate [periplasm] → ADP [cytosol] + H+ [cytosol] + Phosphate [cytosol] + tungstate [cytosol]. tungstate transport via ABC system (periplasm) (EC 3.6.3.55), encoded by ECs0791 and ECs0792 and ECs0793.
- Fe3+ + Salmochelin-S4 → Salmochelin-S4-Fe-III in the extracellular space. Salmochelin S4 Fe III binding spontaneous, spontaneous (no gene).
- Fe3+ + Salmochelin-S2 → Salmochelin-S2-Fe-III in the extracellular space. Salmochelin s2 Fe III sequestration, spontaneous (no gene).
- ATP [cytosol] + H2O [cytosol] + Salmochelin-S4-Fe-III [periplasm] → ADP [cytosol] + H+ [cytosol] + Phosphate [cytosol] + Salmochelin-S4-Fe-III [cytosol]. Salmochelin S4 Fe III transport via ABC system periplasm, encoded by ECs0631 and ECs0627 and ECs0629 and ECs0628.
- Reduced FMN + 2 Salmochelin-S4-Fe-III → 2 Fe2+ + FMN + 2 H+ + 2 Salmochelin-S4 in the cytosol. Salmochelin S4 Fe III reduction Fe III unloading, encoded by iroD.
- Reduced riboflavin + 2 Salmochelin-S4-Fe-III → 2 Fe2+ + 2 H+ + Riboflavin + 2 Salmochelin-S4 in the cytosol. Salmochelin S4 Fe III reduction Fe III unloading, encoded by iroD.
- Flavin adenine dinucleotide reduced + 2 Salmochelin-S4-Fe-III → Flavin adenine dinucleotide oxidized + 2 Fe2+ + 2 H+ + 2 Salmochelin-S4 in the cytosol. Salmochelin S4 Fe III reduction Fe III unloading, encoded by iroD.
- ATP [cytosol] + H2O [cytosol] + Salmochelin-S2-Fe-III [periplasm] → ADP [cytosol] + H+ [cytosol] + Phosphate [cytosol] + Salmochelin-S2-Fe-III [cytosol]. Salmochelin s2 Fe III transport via ABC system periplasm, encoded by ECs0631 and ECs0627 and ECs0629 and ECs0628.
- Flavin adenine dinucleotide reduced + 2 Salmochelin-S2-Fe-III → Flavin adenine dinucleotide oxidized + 2 Fe2+ + 2 H+ + 2 Salmochelin-S2 in the cytosol. salmochelin s2 Fe III reduction and offloading, encoded by iroD.
- H2O + Salmochelin-S2 → Salmochelin-S1 + Salmochelin-SX in the cytosol. Salmochelin s2 hydrolase, encoded by iroD.
- H2O + Salmochelin-S1 → 2,3-dihydroxybenzoylserine + Salmochelin-SX in the cytosol. Salmochelin s1 hydrolase, encoded by iroD.
- Reduced FMN + 2 Salmochelin-S2-Fe-III → 2 Fe2+ + FMN + 2 H+ + 2 Salmochelin-S2 in the cytosol. salmochelin s2 Fe III reduction and offloading, encoded by iroD.
- Reduced riboflavin + 2 Salmochelin-S2-Fe-III → 2 Fe2+ + 2 H+ + Riboflavin + 2 Salmochelin-S2 in the cytosol. salmochelin s2 Fe III reduction and offloading, encoded by iroD.
- ATP [cytosol] + Cadmium [cytosol] + H2O [cytosol] → ADP [cytosol] + Cadmium [periplasm] + H+ [cytosol] + Phosphate [cytosol]. Cadmium (Cd+2) ABC transporter (periplasm) (EC 3.6.3.3, 3.6.3.46), encoded by ECs4318.
- Cadmium [periplasm] → Cadmium [cytosol]. cadmium (+2) transport in via permease (no H+), encoded by ECs3928.
- Cadmium [cytosol] + H+ [periplasm] → Cadmium [periplasm] + H+ [cytosol]. cadmium (Cd+2) transport out via proton antiport (periplasm), encoded by ECs4840 or ECs0780.
- ATP [cytosol] + Co2+ [cytosol] + H2O [cytosol] → ADP [cytosol] + Co2+ [periplasm] + H+ [cytosol] + Phosphate [cytosol]. Cobalt (Co+2) ABC transporter (periplasm), encoded by ECs4318.
- Co2+ [periplasm] → Co2+ [cytosol]. cobalt transport in via permease (no H+), encoded by ECs3928 or ECs4746.
- Co2+ [cytosol] + H+ [periplasm] → Co2+ [periplasm] + H+ [cytosol]. cobalt (Co+2) transport out via proton antiport (periplasm), encoded by ECs0780 or ECs4840.
- ATP [cytosol] + H2O [cytosol] + potassium [periplasm] → ADP [cytosol] + H+ [cytosol] + potassium [cytosol] + Phosphate [cytosol]. Potassium ABC transporter (periplasm) (EC 3.6.3.10, 3.6.3.12), encoded by ECs0726 and ECs0725 and ECs0724.
- H+ [periplasm] + potassium [cytosol] → H+ [cytosol] + potassium [periplasm]. potassium transport out via proton antiport (periplasm), encoded by ECs1721 or ECs0922 or ECs4201 or ECs0050.
- H+ [periplasm] + potassium [periplasm] → H+ [cytosol] + potassium [cytosol]. potassium transport in via proton symport (periplasm), encoded by (ECs1868 and ECs4155 and ECs4777) or ECs1750 or ECs4689.
- H+ [periplasm] + Mn2+ [cytosol] → H+ [cytosol] + Mn2+ [periplasm]. manganese (Mn+2) transport out via proton antiport (periplasm), encoded by ECs4840 or ECs0780.
- Mn2+ [periplasm] → Mn2+ [cytosol]. manganese transport in via permease (no H+), encoded by ECs3928.
- ATP [cytosol] + H2O [cytosol] + nickel [cytosol] → ADP [cytosol] + H+ [cytosol] + nickel [periplasm] + Phosphate [cytosol]. Nickle (Ni+2) ABC transporter (periplasm) (EC 3.6.3.24), encoded by ECs4318.
- nickel [periplasm] → nickel [cytosol]. nickel (+2) transport in via permease (no H+), encoded by ECs4746.
- H+ [periplasm] + nickel [cytosol] → H+ [cytosol] + nickel [periplasm]. nickle (Ni+2) transport out via proton antiport (periplasm), encoded by ECs4840 or ECs0780.
- ATP [cytosol] + H2O [cytosol] + nickel [periplasm] → ADP [cytosol] + H+ [cytosol] + nickel [cytosol] + Phosphate [cytosol]. nickel transport via ABC system (uptake, periplasm) (EC 3.6.3.24), encoded by (ECs4343 and ECs4344 and ECs4345 and ECs4346 and ECs4347) or ECs5219.
- H+ [periplasm] + Nitrite [periplasm] ⇌ H+ [cytosol] + Nitrite [cytosol]. nitrite transport in via proton symport, reversible (periplasm), encoded by ECs4218 or ECs1728.
- Nitrite [cytosol] + Nitrate [periplasm] → Nitrite [periplasm] + Nitrate [cytosol]. nitrate transport in via nitrite antiport (periplasm), encoded by ECs1728.
- ATP [cytosol] + H2O [cytosol] + Zinc [cytosol] → ADP [cytosol] + H+ [cytosol] + Phosphate [cytosol] + Zinc [periplasm]. Zinc (Zn+2) ABC transporter, efflux (periplasm) (EC 3.6.3.5), encoded by ECs4318.
- Zinc [periplasm] → Zinc [cytosol]. zinc transport in via permease (no H+), encoded by ECs3928.
- H+ [periplasm] + Zinc [cytosol] → H+ [cytosol] + Zinc [periplasm]. zinc (Zn+2) transport out via proton antiport (periplasm), encoded by ECs4840 or ECs0780.
- ATP [cytosol] + H2O [cytosol] + Zinc [periplasm] → ADP [cytosol] + H+ [cytosol] + Phosphate [cytosol] + Zinc [cytosol]. zinc (Zn+2) transport via ABC system (periplasm) (EC 3.6.3.5), encoded by ECs2567 and ECs2569 and ECs2568.

Subsystem: Inorganic Ion Transport and Metabolism